Pathway: 2-Oxocarboxylic acid metabolism - Pseudomonas quebecensis
KEGG pathway pqe01210
Organism: Pseudomonas quebecensis (Prokaryotes > Bacteria > other Gammaproteobacteria > Pseudomonas)
Derived from the reference map by orthology, which does not show that the pathway is active here.
Only part of this genome's gene assignments is listed here.
Class: Pathway map

Valine/isoleucine biosynthesis, pyruvate => valine / 2-oxobutanoate => isoleucine (module M00019, complete in this genome)
(1) Pyruvate => (S)-2-Acetolactate. (S)-2-Acetolactate + CO2 <=> 2 Pyruvate (R00226, EC 2.2.1.6). Catalysed by acetolactate synthase I/III small subunit: ilvN (OSC50_03125).
(2) (S)-2-Acetolactate <=> 3-Hydroxy-3-methyl-2-oxobutanoic acid (R05071, EC 1.1.1.86). Catalysed by ketol-acid reductoisomerase: ilvC (OSC50_03130).
(3) 3-Hydroxy-3-methyl-2-oxobutanoic acid => (R)-2,3-Dihydroxy-3-methylbutanoate. (R)-2,3-Dihydroxy-3-methylbutanoate + NADP+ <=> 3-Hydroxy-3-methyl-2-oxobutanoic acid + NADPH + H+ (R04440, EC 1.1.1.86). Catalysed by ketol-acid reductoisomerase: ilvC.
Alternative to steps 2-3: (S)-2-Acetolactate => (R)-2,3-Dihydroxy-3-methylbutanoate. (R)-2,3-Dihydroxy-3-methylbutanoate + NADP+ <=> (S)-2-Acetolactate + NADPH + H+ (R04439, EC 1.1.1.86). Catalysed by ketol-acid reductoisomerase: ilvC.
(4) (R)-2,3-Dihydroxy-3-methylbutanoate => 3-Methyl-2-oxobutanoic acid. (R)-2,3-Dihydroxy-3-methylbutanoate <=> 3-Methyl-2-oxobutanoic acid + H2O (R04441, EC 4.2.1.9). Catalysed by dihydroxy-acid dehydratase: ilvD (OSC50_00230).
(5) 3-Methyl-2-oxobutanoic acid <=> L-Valine. Reaction R01214.
(6) New starting compound: 2-Oxobutanoate => (S)-2-Aceto-2-hydroxybutanoate. Pyruvate + 2-Oxobutanoate <=> (S)-2-Aceto-2-hydroxybutanoate + CO2 (R08648, EC 2.2.1.6). Catalysed by acetolactate synthase I/III small subunit: ilvN.
(7) (S)-2-Aceto-2-hydroxybutanoate <=> (R)-3-Hydroxy-3-methyl-2-oxopentanoate (R05069, EC 1.1.1.86). Catalysed by ketol-acid reductoisomerase: ilvC.
(8) (R)-3-Hydroxy-3-methyl-2-oxopentanoate => (R)-2,3-Dihydroxy-3-methylpentanoate. (R)-2,3-Dihydroxy-3-methylpentanoate + NADP+ <=> (R)-3-Hydroxy-3-methyl-2-oxopentanoate + NADPH + H+ (R05068, EC 1.1.1.86). Catalysed by ketol-acid reductoisomerase: ilvC.
(9) (R)-2,3-Dihydroxy-3-methylpentanoate => (S)-3-Methyl-2-oxopentanoic acid. (R)-2,3-Dihydroxy-3-methylpentanoate <=> (S)-3-Methyl-2-oxopentanoic acid + H2O (R05070, EC 4.2.1.9). Catalysed by dihydroxy-acid dehydratase: ilvD.
(10) (S)-3-Methyl-2-oxopentanoic acid <=> L-Isoleucine. Reaction R02199.

Citrate cycle, first carbon oxidation, oxaloacetate => 2-oxoglutarate (module M00010, complete in this genome)
(1) Oxaloacetate + Acetyl-CoA => Citrate. Citrate + CoA <=> Acetyl-CoA + H2O + Oxaloacetate (R00351, EC 2.3.3.1, 2.3.3.5). Catalysed by citrate synthase: gltA (OSC50_15740); 2-methylcitrate synthase: prpC (OSC50_05910).
(2) Citrate => Isocitrate. Citrate <=> cis-Aconitate + H2O (R01325, EC 4.2.1.3). Catalysed by aconitate hydratase 2 / 2-methylisocitrate dehydratase: acnB (OSC50_10630); aconitate hydratase A / 2-methylisocitrate dehydratase: acnA (OSC50_16865). Then: Isocitrate <=> cis-Aconitate + H2O (R01900, EC 4.2.1.3). Catalysed by aconitate hydratase 2 / 2-methylisocitrate dehydratase: acnB; aconitate hydratase A / 2-methylisocitrate dehydratase: acnA. Alternatively: Citrate <=> Isocitrate (R01324, EC 4.2.1.3). Catalysed by aconitate hydratase 2 / 2-methylisocitrate dehydratase: acnB; aconitate hydratase A / 2-methylisocitrate dehydratase: acnA.
(3) Isocitrate => 2-Oxoglutarate. Isocitrate + NADP+ <=> Oxalosuccinate + NADPH + H+ (R01899, EC 1.1.1.42). Catalysed by isocitrate dehydrogenase: OSC50_09450. Then: Oxalosuccinate <=> 2-Oxoglutarate + CO2 (R00268, EC 1.1.1.42). Catalysed by isocitrate dehydrogenase: OSC50_09450. Alternatively: Isocitrate + NADP+ <=> 2-Oxoglutarate + CO2 + NADPH + H+ (R00267, EC 1.1.1.42). Catalysed by isocitrate dehydrogenase: OSC50_09450.

Ornithine biosynthesis, glutamate => ornithine (module M00028, complete in this genome)
(1) L-Glutamate => N-Acetyl-L-glutamate. Acetyl-CoA + L-Glutamate <=> CoA + N-Acetyl-L-glutamate (R00259, EC 2.3.1.1). Catalysed by amino-acid N-acetyltransferase: argA (OSC50_25955).
(2) N-Acetyl-L-glutamate => N-Acetyl-L-glutamate 5-phosphate. ATP + N-Acetyl-L-glutamate <=> ADP + N-Acetyl-L-glutamate 5-phosphate (R02649, EC 2.7.2.8). Catalysed by acetylglutamate kinase: argB (OSC50_25330).
(3) N-Acetyl-L-glutamate 5-phosphate => N-Acetyl-L-glutamate 5-semialdehyde. N-Acetyl-L-glutamate 5-semialdehyde + Orthophosphate + NADP+ <=> N-Acetyl-L-glutamate 5-phosphate + NADPH + H+ (R03443, EC 1.2.1.38). Catalysed by N-acetyl-gamma-glutamyl-phosphate reductase: argC (OSC50_01600).
(4) N-Acetyl-L-glutamate 5-semialdehyde => N-Acetylornithine. N-Acetylornithine + 2-Oxoglutarate <=> N-Acetyl-L-glutamate 5-semialdehyde + L-Glutamate (R02283, EC 2.6.1.11). Catalysed by acetylornithine/N-succinyldiaminopimelate aminotransferase: OSC50_16545.
(5) N-Acetylornithine => L-Ornithine. N-Acetylornithine + H2O <=> Acetate + L-Ornithine (R00669, EC 3.5.1.16). Catalysed by acetylornithine deacetylase: argE (OSC50_25950).

Leucine biosynthesis, 2-oxoisovalerate => 2-oxoisocaproate (module M00432, complete in this genome)
(1) 3-Methyl-2-oxobutanoic acid + Acetyl-CoA => alpha-Isopropylmalate. alpha-Isopropylmalate + CoA <=> Acetyl-CoA + 3-Methyl-2-oxobutanoic acid + H2O (R01213, EC 2.3.3.13). Catalysed by 2-isopropylmalate synthase: leuA (OSC50_03780).
(2) alpha-Isopropylmalate => (2R,3S)-3-Isopropylmalate. alpha-Isopropylmalate <=> 2-Isopropylmaleate + H2O (R03968, EC 4.2.1.33). Catalysed by 3-isopropylmalate/(R)-2-methylmalate dehydratase large subunit: leuC (OSC50_07940); 3-isopropylmalate/(R)-2-methylmalate dehydratase small subunit: leuD (OSC50_07945). Then: (2R,3S)-3-Isopropylmalate <=> 2-Isopropylmaleate + H2O (R04001, EC 4.2.1.33). Catalysed by 3-isopropylmalate/(R)-2-methylmalate dehydratase large subunit: leuC; 3-isopropylmalate/(R)-2-methylmalate dehydratase small subunit: leuD.
(3) (2R,3S)-3-Isopropylmalate => 4-Methyl-2-oxopentanoate. (2R,3S)-3-Isopropylmalate + NAD+ <=> (2S)-2-Isopropyl-3-oxosuccinate + NADH + H+ (R04426, EC 1.1.1.85). Catalysed by 3-isopropylmalate dehydrogenase: leuB (OSC50_07955). Then: 4-Methyl-2-oxopentanoate + CO2 <=> (2S)-2-Isopropyl-3-oxosuccinate (R01652). Non-enzymatic.

Isoleucine biosynthesis, pyruvate => 2-oxobutanoate (module M00535, partly present)
(1) Pyruvate => (R)-2-Methylmalate. Reaction R07399.
(2) (R)-2-Methylmalate => 2-Methylmaleate. (R)-2-Methylmalate <=> 2-Methylmaleate + H2O (R03896, EC 4.2.1.35). Catalysed by 3-isopropylmalate/(R)-2-methylmalate dehydratase large subunit: leuC; 3-isopropylmalate/(R)-2-methylmalate dehydratase small subunit: leuD.
(3) 2-Methylmaleate => D-erythro-3-Methylmalate. 2-Methylmaleate + H2O <=> D-erythro-3-Methylmalate (R03898, EC 4.2.1.35). Catalysed by 3-isopropylmalate/(R)-2-methylmalate dehydratase large subunit: leuC; 3-isopropylmalate/(R)-2-methylmalate dehydratase small subunit: leuD.
(4) D-erythro-3-Methylmalate => 2-Oxobutanoate. 2-Oxobutanoate + CO2 + NADH + H+ <=> D-erythro-3-Methylmalate + NAD+ (R00994, EC 1.1.1.85). Catalysed by 3-isopropylmalate dehydrogenase: leuB.

Further reactions
4-Phospho-L-aspartate => L-Aspartate 4-semialdehyde. L-Aspartate 4-semialdehyde + Orthophosphate + NADP+ <=> 4-Phospho-L-aspartate + NADPH + H+ (R02291, EC 1.2.1.11). Catalysed by aspartate-semialdehyde dehydrogenase: asd (OSC50_07960).
2-Oxoglutarate => Succinyl-CoA. 2-Oxoglutarate + CoA + NAD+ <=> Succinyl-CoA + CO2 + NADH + H+ (R08549, EC 1.2.1.105). Catalysed by dihydrolipoyl dehydrogenase: lpdA (OSC50_08610), lpdA (OSC50_15705); 2-oxoglutarate dehydrogenase E2 component (dihydrolipoamide succinyltransferase): odhB (OSC50_15710).
2-Oxoadipate => Glutaryl-CoA. 2-Oxoadipate + CoA + NAD+ <=> Glutaryl-CoA + CO2 + NADH + H+ (R01933, EC 1.2.1.-). Catalysed by dihydrolipoyl dehydrogenase: lpdA; 2-oxoglutarate dehydrogenase E2 component (dihydrolipoamide succinyltransferase): odhB.
Pyruvate => Acetyl-CoA. Pyruvate + CoA + NAD+ <=> Acetyl-CoA + CO2 + NADH + H+ (R00209, EC 1.2.1.104). Catalysed by pyruvate dehydrogenase E1 component: aceE (OSC50_22410); dihydrolipoyl dehydrogenase: lpdA; pyruvate dehydrogenase E2 component (dihydrolipoyllysine-residue acetyltransferase): aceF (OSC50_22415).
3-Methyl-2-oxobutanoic acid => 2-Methylpropanoyl-CoA. 3-Methyl-2-oxobutanoic acid + CoA + NAD+ <=> 2-Methylpropanoyl-CoA + CO2 + NADH + H+ (R01210, EC 1.2.1.25). Catalysed by 2-oxoisovalerate dehydrogenase E1 component subunit alpha: OSC50_08625; dihydrolipoyl dehydrogenase: lpdA.
(S)-3-Methyl-2-oxopentanoic acid => (S)-2-Methylbutanoyl-CoA. (S)-3-Methyl-2-oxopentanoic acid + CoA + NAD+ <=> (S)-2-Methylbutanoyl-CoA + CO2 + NADH + H+ (R03171, EC 1.2.1.25). Catalysed by 2-oxoisovalerate dehydrogenase E1 component subunit alpha: OSC50_08625; dihydrolipoyl dehydrogenase: lpdA.
alpha-Isopropylmalate => (2R,3S)-3-Isopropylmalate. (2R,3S)-3-Isopropylmalate <=> alpha-Isopropylmalate (R10170, EC 4.2.1.33). Catalysed by 3-isopropylmalate/(R)-2-methylmalate dehydratase large subunit: leuC; 3-isopropylmalate/(R)-2-methylmalate dehydratase small subunit: leuD.
(2R,3S)-3-Isopropylmalate => 4-Methyl-2-oxopentanoate. (2R,3S)-3-Isopropylmalate + NAD+ <=> 4-Methyl-2-oxopentanoate + CO2 + NADH + H+ (R10052, EC 1.1.1.85). Catalysed by 3-isopropylmalate dehydrogenase: leuB.
4-Methyl-2-oxopentanoate => 3-Methylbutanoyl-CoA. 4-Methyl-2-oxopentanoate + CoA + NAD+ <=> 3-Methylbutanoyl-CoA + CO2 + NADH + H+ (R01651, EC 1.2.1.25). Catalysed by 2-oxoisovalerate dehydrogenase E1 component subunit alpha: OSC50_08625; dihydrolipoyl dehydrogenase: lpdA.
2-(2'-Methylthio)ethylmalic acid <=> 3-(2'-Methylthio)ethylmalic acid (R08620, EC 4.2.1.170). Catalysed by 3-isopropylmalate/(R)-2-methylmalate dehydratase large subunit: leuC.
2-(3'-Methylthio)propylmalic acid <=> 3-(3'-Methylthio)propylmalic acid (R08624, EC 4.2.1.170). Catalysed by 3-isopropylmalate/(R)-2-methylmalate dehydratase large subunit: leuC.
2-(4'-Methylthio)butylmalic acid <=> 3-(4'-Methylthio)butylmalic acid (R08628, EC 4.2.1.170). Catalysed by 3-isopropylmalate/(R)-2-methylmalate dehydratase large subunit: leuC.
2-(5'-Methylthio)pentylmalic acid <=> 3-(5'-Methylthio)pentylmalic acid (R08634, EC 4.2.1.170). Catalysed by 3-isopropylmalate/(R)-2-methylmalate dehydratase large subunit: leuC.
2-(6'-Methylthio)hexylmalic acid <=> 3-(6'-Methylthio)hexylmalic acid (R08641, EC 4.2.1.170). Catalysed by 3-isopropylmalate/(R)-2-methylmalate dehydratase large subunit: leuC.
2-(7'-Methylthio)heptylmalic acid <=> 3-(7'-Methylthio)heptylmalic acid (R08645, EC 4.2.1.170). Catalysed by 3-isopropylmalate/(R)-2-methylmalate dehydratase large subunit: leuC.

Modules complete in this genome
Valine/isoleucine biosynthesis, pyruvate => valine / 2-oxobutanoate => isoleucine (M00019)
Ornithine biosynthesis, glutamate => ornithine (M00028)
Citrate cycle, first carbon oxidation, oxaloacetate => 2-oxoglutarate (M00010)
Citrate cycle, second carbon oxidation, 2-oxoglutarate => oxaloacetate (M00011)
Leucine biosynthesis, 2-oxoisovalerate => 2-oxoisocaproate (M00432)
Pyruvate oxidation, pyruvate => acetyl-CoA (M00307)
